One subsystem of AGORA 1.03 Actinomyces odontolyticus ATCC 17982, a genome-scale metabolic model of Actinomyces odontolyticus ATCC 17982: 10 reactions and 9 genes.

reaction | equation | compartment | EC | gene rule | PMID
acyl-carrier protein synthase | apoprotein + CoA => acyl carrier protein + H+ + adenosine 3,5-bismonophosphate(4-) | cytosol | 2.7.8.7 | 411466.7.peg.1592 | -
3-methyl-2-oxobutanoate hydroxymethyltransferase | 3-methyl-2-oxobutanoate + H2O + 5,10-Methylenetetrahydrofolate => 2-Dehydropantoate + 5,6,7,8-Tetrahydrofolate | cytosol | 2.1.2.11 | 411466.7.peg.1500 | -
2 dehydropantoate 2 reductase | 2-Dehydropantoate + H+ + NADPH <=> NADP+ + (R)-Pantoate | cytosol | - | 411466.7.peg.1483 | -
pantothenate synthase | beta-alanine + ATP + (R)-Pantoate => AMP + H+ + (R)-Pantothenate + Diphosphate | cytosol | 6.3.2.1 | 411466.7.peg.356 | -
Pantothenate Kinase | ATP + (R)-Pantothenate => D-4-Phosphopantothenate + ADP + H+ | cytosol | 2.7.1.33 | 411466.7.peg.268 or 411466.7.peg.794 | -
Phosphopantothenate-Cysteine Ligase | D-4-Phosphopantothenate + ATP + L-cysteine => N-((R)-4-Phosphopantothenoyl)-L-cysteine + AMP + H+ + Diphosphate | cytosol | 6.3.2, 6.3.2.5 | 411466.7.peg.1169 | -
Phosphopantothenoylcysteine Decarboxylase | N-((R)-4-Phosphopantothenoyl)-L-cysteine + H+ => CO2 + Pantetheine 4-phosphate | cytosol | 4.1.1.36 | 411466.7.peg.1169 | -
Phosphopantetheine Adenylyltransferase (Ec 2.7.7.3) | ATP + H+ + Pantetheine 4-phosphate => Dephospho-CoA + Diphosphate | cytosol | - | 411466.7.peg.1389 | -
Dephospho Coenzyme A Kinase | ATP + Dephospho-CoA => ADP + CoA + H+ | cytosol | 2.7.1.24 | 411466.7.peg.1228 | -
(R)-4-Phosphopantothenate:L-Cysteine Ligase Ec:6.3.2.5 | D-4-Phosphopantothenate + CTP + L-cysteine => N-((R)-4-Phosphopantothenoyl)-L-cysteine + CMP + H+ + Diphosphate | cytosol | - | 411466.7.peg.1169 | -

Subsystem: CoA synthesis